Gut microbiome atlas model msp_0405: Streptomycin biosynthesis
Organism: Ruminococcus sp. CAG:403 (metagenomic species pangenome msp_0405)
7 reactions.
The model file names no subsystems; reactions are grouped by the subsystem or pathway that their identifiers have in BiGG, VMH, KEGG or MetaCyc, so a group may be only a fragment of its pathway.

1. ATP:D-glucose 6-phosphotransferase (rxn00216), EC 2.7.1.1, 2.7.1.2
   ATP + D-Glucose => ADP + D-glucose-6-phosphate  (cytosol)

2. myo-Inositol:NAD+ 2-oxidoreductase (rxn00879), EC 1.1.1.18
   NADH + H+ + 2-Inosose => NAD + L-Inositol  (cytosol)

3. 1D-myo-Inositol 3-phosphate phosphahydrolase (rxn00883), EC 3.1.3.25
   H2O + Inositol 3-phosphate => Phosphate + H+ + L-Inositol  (cytosol)

4. dTTP:alpha-D-glucose-1-phosphate thymidylyltransferase (rxn01675), EC 2.7.7.24, 2.7.7.33
   Glucose-1-phosphate + TTP <=> PPi + dTDPglucose  (cytosol)

5. dTDPglucose 4,6-hydro-lyase (rxn01997), EC 4.2.1.46
   dTDPglucose => H2O + dTDP-4-oxo-6-deoxy-D-glucose  (cytosol)

6. dTDP-4-dehydro-6-deoxy-D-glucose 3,5-epimerase (rxn02000), EC 5.1.3.13
   dTDP-4-oxo-6-deoxy-D-glucose <=> dTDP-4-oxo-L-rhamnose  (cytosol)

7. dTDP-6-deoxy-L-mannose:NADP+ 4-oxidoreductase (rxn02003), EC 1.1.1.133
   NADPH + H+ + dTDP-4-oxo-L-rhamnose => NADP + dTDP-rhamnose  (cytosol)